AGORA2 Lactobacillus buchneri NRRL B 30929: Transport, extracellular (part 2 of 3)
Organism: Lactobacillus buchneri NRRL B 30929
468 reactions and 141 genes.
Reactions are grouped by the subsystem they have in other AGORA2 strains.

- cerivastatin-M1-glucuronide [extracellular] => cerivastatin-M1-glucuronide [cytoplasm]. transport of D-Glucuronate cerivastatin-M1-glucuronide, encoded by 511437.3.1940_58.peg or 511437.3.272_58.peg.
- cerivastatin-M23-glucuronide [extracellular] => cerivastatin-M23-glucuronide [cytoplasm]. transport of D-Glucuronate cerivastatin-M23-glucuronide, encoded by 511437.3.1940_58.peg or 511437.3.272_58.peg.
- Deaminated Amiodarone Glucuronide (M14) [extracellular] => Deaminated Amiodarone Glucuronide (M14) [cytoplasm]. transport of D-Glucuronate Deaminated Amiodarone Glucuronide (M14), encoded by 511437.3.1940_58.peg or 511437.3.272_58.peg.
- Deaminated Amiodarone (M5) [cytoplasm] => Deaminated Amiodarone (M5) [extracellular]. beta-glucuronidase reaction product export Deaminated Amiodarone (M5), no gene assigned.
- Diacetyl [cytoplasm] + H+ [extracellular] => Diacetyl [extracellular] + H+ [cytoplasm]. diacetyl transport out via proton antiport, no gene assigned.
- D-alanine [extracellular] + H+ [extracellular] <=> D-alanine [cytoplasm] + H+ [cytoplasm]. D-Alanine Transport via Proton Symport, encoded by LBUC_RS01985 or LBUC_RS06630 or LBUC_RS04980 or LBUC_RS00075 or (unknown gene and (LBUC_RS06630 or LBUC_RS04980 or LBUC_RS00075 or LBUC_RS01985)).
- deoxycholic acid [cytoplasm] + H+ [cytoplasm] <=> deoxycholic acid [extracellular] + H+ [extracellular]. Deoxycholate exporter, no gene assigned.
- Diclofenac Acyl Glucuronide [extracellular] => Diclofenac Acyl Glucuronide [cytoplasm]. transport of D-Glucuronate Diclofenac Acyl Glucuronide, encoded by 511437.3.1940_58.peg or 511437.3.272_58.peg.
- Diclofenac [cytoplasm] => Diclofenac [extracellular]. beta-glucuronidase reaction product export Diclofenac, no gene assigned.
- Di-N-Desethylamiodarone Glucuronide Conjugate (DDEA_Glc) [extracellular] => Di-N-Desethylamiodarone Glucuronide Conjugate (DDEA_Glc) [cytoplasm]. transport of D-Glucuronate Di-N-Desethylamiodarone Glucuronide Conjugate (DDEA_Glc), encoded by 511437.3.1940_58.peg or 511437.3.272_58.peg.
- Di-N-Desethylamiodarone (DDEA) [cytoplasm] => Di-N-Desethylamiodarone (DDEA) [extracellular]. beta-glucuronidase reaction product export Di-N-Desethylamiodarone (DDEA), no gene assigned.
- Desmethylastemozole Glucuronide [extracellular] => Desmethylastemozole Glucuronide [cytoplasm]. transport of D-Glucuronate Desmethylastemozole Glucuronide, encoded by 511437.3.1940_58.peg or 511437.3.272_58.peg.
- Desmethylastemizole [cytoplasm] => Desmethylastemizole [extracellular]. beta-glucuronidase reaction product export Desmethylastemizole, no gene assigned.
- ATP [cytoplasm] + Dextrin [extracellular] + H2O [cytoplasm] => ADP [cytoplasm] + Dextrin [cytoplasm] + H+ [cytoplasm] + phosphate [cytoplasm]. Dextrin uptake via ABC transporter, no gene assigned.
- Digoxin 16-Glucuronide [extracellular] => Digoxin 16-Glucuronide [cytoplasm]. transport of D-Glucuronate Digoxin 16-Glucuronide, encoded by 511437.3.1940_58.peg or 511437.3.272_58.peg.
- Digoxin [cytoplasm] => Digoxin [extracellular]. beta-glucuronidase reaction product export Digoxin, no gene assigned.
- Deleobuvir Glucuronide [extracellular] => Deleobuvir Glucuronide [cytoplasm]. transport of D-Glucuronate Deleobuvir Glucuronide, encoded by 511437.3.1940_58.peg or 511437.3.272_58.peg.
- Deleobuvir [cytoplasm] => Deleobuvir [extracellular]. beta-glucuronidase reaction product export Deleobuvir, no gene assigned.
- 5-O-Desmethyl Donepezil [cytoplasm] => 5-O-Desmethyl Donepezil [extracellular]. beta-glucuronidase reaction product export 5-O-Desmethyl Donepezil, no gene assigned.
- 6-O-Desmethyldonepezil [cytoplasm] => 6-O-Desmethyldonepezil [extracellular]. beta-glucuronidase reaction product export 6-O-Desmethyldonepezil, no gene assigned.
- Donepezil Metabolite M11 [extracellular] => Donepezil Metabolite M11 [cytoplasm]. transport of D-Glucuronate Donepezil Metabolite M11, encoded by 511437.3.1940_58.peg or 511437.3.272_58.peg.
- Donepezil Metabolite M12 [extracellular] => Donepezil Metabolite M12 [cytoplasm]. transport of D-Glucuronate Donepezil Metabolite M12, encoded by 511437.3.1940_58.peg or 511437.3.272_58.peg.
- Donepezil Metabolite M13 [extracellular] => Donepezil Metabolite M13 [cytoplasm]. transport of D-Glucuronate Donepezil Metabolite M13, encoded by 511437.3.1940_58.peg or 511437.3.272_58.peg.
- Donepezil Metabolite M14 [extracellular] => Donepezil Metabolite M14 [cytoplasm]. transport of D-Glucuronate Donepezil Metabolite M14, encoded by 511437.3.1940_58.peg or 511437.3.272_58.peg.
- Donepezil Metabolite M9 [cytoplasm] => Donepezil Metabolite M9 [extracellular]. beta-glucuronidase reaction product export Donepezil Metabolite M9, no gene assigned.
- Etravarine Dihydroxylated Glucuronide [extracellular] => Etravarine Dihydroxylated Glucuronide [cytoplasm]. transport of D-Glucuronate Etravarine Dihydroxylated Glucuronide, encoded by 511437.3.1940_58.peg or 511437.3.272_58.peg.
- Etravarine Dihydroxylated (M4, M5, M6) [cytoplasm] => Etravarine Dihydroxylated (M4, M5, M6) [extracellular]. beta-glucuronidase reaction product export Etravarine Dihydroxylated (M4  M5  M6), no gene assigned.
- Dihydroxyvoriconazole Glucuronide [extracellular] => Dihydroxyvoriconazole Glucuronide [cytoplasm]. transport of D-Glucuronate Dihydroxyvoriconazole Glucuronide, encoded by 511437.3.1940_58.peg or 511437.3.272_58.peg.
- Dihydroxyvoriconazole [cytoplasm] => Dihydroxyvoriconazole [extracellular]. beta-glucuronidase reaction product export Dihydroxyvoriconazole, no gene assigned.
- ATP [cytoplasm] + 2-deoxy-D-ribose [extracellular] + H2O [cytoplasm] => ADP [cytoplasm] + 2-deoxy-D-ribose [cytoplasm] + H+ [cytoplasm] + phosphate [cytoplasm]. Deoxyribose transport via ABC system, encoded by unknown gene and LBUC_RS12330 and unknown genes.
- H+ [extracellular] + D-serine [extracellular] <=> H+ [cytoplasm] + D-serine [cytoplasm]. d_Serine transport via proton symport, encoded by LBUC_RS01985 or LBUC_RS04980 or LBUC_RS06630 or LBUC_RS00075.
- Dextrorphan O-Glucuronide [extracellular] => Dextrorphan O-Glucuronide [cytoplasm]. transport of D-Glucuronate Dextrorphan O-Glucuronide, encoded by 511437.3.1940_58.peg or 511437.3.272_58.peg.
- Dextrorphan [cytoplasm] => Dextrorphan [extracellular]. beta-glucuronidase reaction product export Dextrorphan, no gene assigned.
- H+ [extracellular] + D-lactate [extracellular] <=> H+ [cytoplasm] + D-lactate [cytoplasm]. D-Lactate Transport via Proton Symport, no gene assigned.
- Efavirenz Glucuronide [extracellular] => Efavirenz Glucuronide [cytoplasm]. transport of D-Glucuronate Efavirenz Glucuronide, encoded by 511437.3.1940_58.peg or 511437.3.272_58.peg.
- Efavirenz [cytoplasm] => Efavirenz [extracellular]. beta-glucuronidase reaction product export Efavirenz, no gene assigned.
- Eltrombopag Glucuronide (M2) [extracellular] => Eltrombopag Glucuronide (M2) [cytoplasm]. transport of D-Glucuronate Eltrombopag Glucuronide (M2), encoded by 511437.3.1940_58.peg or 511437.3.272_58.peg.
- Eltrombopag M3 (Glucuronide Conjugate) [extracellular] => Eltrombopag M3 (Glucuronide Conjugate) [cytoplasm]. transport of D-Glucuronate Eltrombopag M3 (Glucuronide Conjugate), encoded by 511437.3.1940_58.peg or 511437.3.272_58.peg.
- Eltrombopag M4 (Glucuronide Conjugate) [extracellular] => Eltrombopag M4 (Glucuronide Conjugate) [cytoplasm]. transport of D-Glucuronate Eltrombopag M4 (Glucuronide Conjugate), encoded by 511437.3.1940_58.peg or 511437.3.272_58.peg.
- Eltrombopag [cytoplasm] => Eltrombopag [extracellular]. beta-glucuronidase reaction product export Eltrombopag, no gene assigned.
- Estradiol c [cytoplasm] => Estradiol c [extracellular]. beta-glucuronidase reaction product export estradiol, no gene assigned.
- 17beta-estradiol 3-glucosiduronic acid [extracellular] => 17beta-estradiol 3-glucosiduronic acid [cytoplasm]. Transport of estradiol-17-glucuronide, encoded by 511437.3.1940_58.peg or 511437.3.272_58.peg.
- Estriol c [cytoplasm] => Estriol c [extracellular]. beta-glucuronidase reaction product export estriol, no gene assigned.
- Estrone cytosol [cytoplasm] => Estrone cytosol [extracellular]. beta-glucuronidase reaction product export estrone, no gene assigned.
- estrone 3-glucosiduronic acid [extracellular] => estrone 3-glucosiduronic acid [cytoplasm]. Transport of Estrone-3-glucuronide, encoded by 511437.3.1940_58.peg or 511437.3.272_58.peg.
- Ethanol [extracellular] + H+ [extracellular] <=> Ethanol [cytoplasm] + H+ [cytoplasm]. ethanol reversible transport via proton symport, no gene assigned.
- Ezetimibe Glucuronide [extracellular] => Ezetimibe Glucuronide [cytoplasm]. transport of D-Glucuronate Ezetimibe Glucuronide, encoded by 511437.3.1940_58.peg or 511437.3.272_58.peg.
- Ezetimibe [cytoplasm] => Ezetimibe [extracellular]. beta-glucuronidase reaction product export Ezetimibe, no gene assigned.
- 5-Fluorocytosine [extracellular] <=> 5-Fluorocytosine [cytoplasm]. 5-fluorocytosine transport via Faciliated Diffusion, no gene assigned.
- ATP [cytoplasm] + Fe3+ [extracellular] + H2O [cytoplasm] => ADP [cytoplasm] + Fe3+ [cytoplasm] + H+ [cytoplasm] + phosphate [cytoplasm]. iron (III) transport via ABC system (EC 3.6.3.30), no gene assigned.
- ATP [cytoplasm] + Folate [cytoplasm] + H2O [cytoplasm] => ADP [cytoplasm] + Folate [extracellular] + H+ [cytoplasm] + phosphate [cytoplasm]. Folate Transport by ABCa11, encoded by 511437.3.1788_26.peg or 511437.3.1789_27.peg or 511437.3.1790_27.peg.
- D-Fructose [extracellular] + Phosphoenolpyruvate [cytoplasm] => D-Fructose 1-phosphate [cytoplasm] + Pyruvate [cytoplasm]. D-fructose transport via PEP:Pyr PTS, encoded by unknown genes and LBUC_RS08425 and unknown genes.
- fluvstatin-glucuronide [extracellular] => fluvstatin-glucuronide [cytoplasm]. transport of D-Glucuronate fluvstatin-glucuronide, encoded by 511437.3.1940_58.peg or 511437.3.272_58.peg.
- des-isopropyl-dihydro-fluvastatin-tetranor-glucuronide [extracellular] => des-isopropyl-dihydro-fluvastatin-tetranor-glucuronide [cytoplasm]. transport of D-Glucuronate des-isopropyl-dihydro-fluvastatin-tetranor-glucuronide, encoded by 511437.3.1940_58.peg or 511437.3.272_58.peg.
- des-isopropyl-dihydro-fluvastatin-tetranor [cytoplasm] => des-isopropyl-dihydro-fluvastatin-tetranor [extracellular]. beta-glucuronidase reaction product export des-isopropyl-dihydro-fluvastatin-tetranor, no gene assigned.
- fluvastatin [cytoplasm] => fluvastatin [extracellular]. beta-glucuronidase reaction product export fluvastatin, no gene assigned.
- galactitol [extracellular] + Phosphoenolpyruvate [cytoplasm] => Galactitol 1-phosphate [cytoplasm] + Pyruvate [cytoplasm]. Galactitol transport via PEP:Pyr PTS, encoded by unknown gene and LBUC_RS00390 and unknown genes and LBUC_RS08425.
- D-Galactose [extracellular] <=> D-Galactose [cytoplasm]. Galactose Transport (Uniport), no gene assigned.
- D-Galactose [extracellular] + 2 H+ [extracellular] => D-Galactose [cytoplasm] + 2 H+ [cytoplasm]. D-Galactose Transport via Proton Symport, encoded by LBUC_RS00785 or LBUC_RS12325.
- D-Glucosamine [extracellular] + Phosphoenolpyruvate [cytoplasm] => D-Glucosamine 6-phosphate [cytoplasm] + Pyruvate [cytoplasm]. D-glucosamine transport via PEP:Pyr PTS, encoded by unknown gene and LBUC_RS08425.
- ATP [cytoplasm] + gamma-butyrobetaine [extracellular] + H2O [cytoplasm] => ADP [cytoplasm] + gamma-butyrobetaine [cytoplasm] + H+ [cytoplasm] + phosphate [cytoplasm]. gbbtn[c] ABC transport, encoded by unknown gene and LBUC_RS08685 and LBUC_RS08680.
- glucuronide-conjugate of 3-methoxy-acetaminophen [extracellular] => glucuronide-conjugate of 3-methoxy-acetaminophen [cytoplasm]. transport of D-Glucuronate glucuronide-conjugate of 3-methoxy-acetaminophen, encoded by 511437.3.1940_58.peg or 511437.3.272_58.peg.
- D-gluconate [extracellular] + H+ [extracellular] <=> D-gluconate [cytoplasm] + H+ [cytoplasm]. D-gluconate transport via proton symport, reversible, encoded by LBUC_RS10660 or LBUC_RS08570.
- D-glucuronate [extracellular] + H+ [extracellular] <=> D-glucuronate [cytoplasm] + H+ [cytoplasm]. glucuronate transport in via proton symport, no gene assigned.
- D-glucose [extracellular] + Phosphoenolpyruvate [cytoplasm] => D-Glucose 6-phosphate [cytoplasm] + Pyruvate [cytoplasm]. D-glucose transport via PEP:Pyr PTS, encoded by LBUC_RS08425 and unknown genes.
- D-glucose [extracellular] + H+ [extracellular] => D-glucose [cytoplasm] + H+ [cytoplasm]. D-glucose transport in via proton symport, encoded by LBUC_RS12325.
- Galantamine Glucuronide [extracellular] => Galantamine Glucuronide [cytoplasm]. transport of D-Glucuronate Galantamine Glucuronide, encoded by 511437.3.1940_58.peg or 511437.3.272_58.peg.
- Galantamine [cytoplasm] => Galantamine [extracellular]. beta-glucuronidase reaction product export Galantamine, no gene assigned.
- 4-Aminobutanoate [cytoplasm] + L-glutamate [extracellular] <=> 4-Aminobutanoate [extracellular] + L-glutamate [cytoplasm]. 4-aminobutyrate/glutamate antiport, encoded by LBUC_RS00510.
- L-glutamate [extracellular] + H+ [extracellular] <=> L-glutamate [cytoplasm] + H+ [cytoplasm]. L-glutamate transport via proton symport, reversible, encoded by LBUC_RS11175.
- ATP [cytoplasm] + Glycyl-L-asparagine [extracellular] + H2O [cytoplasm] => ADP [cytoplasm] + Glycyl-L-asparagine [cytoplasm] + H+ [cytoplasm] + phosphate [cytoplasm]. Glycyl-L-asparagine transport via ABC system, encoded by LBUC_RS11430 or LBUC_RS09415 or LBUC_RS09425 or LBUC_RS11420 or LBUC_RS09420 or LBUC_RS11435 or LBUC_RS00315 or LBUC_RS00700 or LBUC_RS01190 or LBUC_RS11415 or LBUC_RS01400 or LBUC_RS09435 or LBUC_RS06015 or LBUC_RS09615 or LBUC_RS00550 or LBUC_RS06485 or LBUC_RS00665.
- ATP [cytoplasm] + Glycyl-L-aspartate [extracellular] + H2O [cytoplasm] => ADP [cytoplasm] + Glycyl-L-aspartate [cytoplasm] + H+ [cytoplasm] + phosphate [cytoplasm]. Glycyl-L-aspartate transport via ABC system, encoded by LBUC_RS11430 or LBUC_RS09415 or LBUC_RS09425 or LBUC_RS11420 or LBUC_RS09420 or LBUC_RS11435 or LBUC_RS09435 or LBUC_RS06015 or LBUC_RS09615 or LBUC_RS11415 or LBUC_RS01190 or LBUC_RS01400 or LBUC_RS00700 or LBUC_RS00315 or LBUC_RS00665 or LBUC_RS06485 or LBUC_RS00550.
- ATP [cytoplasm] + glycine betaine [extracellular] + H2O [cytoplasm] => ADP [cytoplasm] + glycine betaine [cytoplasm] + H+ [cytoplasm] + phosphate [cytoplasm]. Glycine betaine transport via ABC system, encoded by (LBUC_RS08680 and LBUC_RS08685 and unknown gene) or LBUC_RS10335 or LBUC_RS10330 or LBUC_RS08685.
- ATP [cytoplasm] + Glycerol 3-phosphate [extracellular] + H2O [cytoplasm] => ADP [cytoplasm] + Glycerol 3-phosphate [cytoplasm] + H+ [cytoplasm] + phosphate [cytoplasm]. sn-Glycerol 3-phosphate transport via ABC system (EC 3.6.3.20), encoded by LBUC_RS00640 or LBUC_RS00655 or LBUC_RS00650 or LBUC_RS00645.
- ATP [cytoplasm] + Gly-Cys [extracellular] + H2O [cytoplasm] => ADP [cytoplasm] + Gly-Cys [cytoplasm] + H+ [cytoplasm] + phosphate [cytoplasm]. Gly-Cys ABC transporter, encoded by LBUC_RS09415 or LBUC_RS11430 or LBUC_RS11420 or LBUC_RS09425 or LBUC_RS09420 or LBUC_RS11435 or LBUC_RS00700 or LBUC_RS00315 or LBUC_RS06015 or LBUC_RS09435 or LBUC_RS09615 or LBUC_RS01190 or LBUC_RS11415 or LBUC_RS01400 or LBUC_RS06485 or LBUC_RS00550 or LBUC_RS00665.
- Glycerol [cytoplasm] <=> Glycerol [extracellular]. Glycerol Transport via Channel, encoded by LBUC_RS03275.
- ATP [cytoplasm] + Glycyl-L-glutamine [extracellular] + H2O [cytoplasm] => ADP [cytoplasm] + Glycyl-L-glutamine [cytoplasm] + H+ [cytoplasm] + phosphate [cytoplasm]. Glycyl-L-glutamine transport via ABC system, encoded by LBUC_RS09415 or LBUC_RS11430 or LBUC_RS11420 or LBUC_RS09425 or LBUC_RS11435 or LBUC_RS09420 or LBUC_RS06485 or LBUC_RS00550 or LBUC_RS00665 or LBUC_RS00700 or LBUC_RS00315 or LBUC_RS09615 or LBUC_RS06015 or LBUC_RS09435 or LBUC_RS11415 or LBUC_RS01190 or LBUC_RS01400.
- ATP [cytoplasm] + Glycyl-L-glutamate [extracellular] + H2O [cytoplasm] => ADP [cytoplasm] + Glycyl-L-glutamate [cytoplasm] + H+ [cytoplasm] + phosphate [cytoplasm]. Glycyl-L-glutamate transport via ABC system, encoded by LBUC_RS11430 or LBUC_RS09415 or LBUC_RS11420 or LBUC_RS09425 or LBUC_RS11435 or LBUC_RS09420 or LBUC_RS00665 or LBUC_RS00550 or LBUC_RS06485 or LBUC_RS11415 or LBUC_RS01190 or LBUC_RS01400 or LBUC_RS09435 or LBUC_RS06015 or LBUC_RS09615 or LBUC_RS00315 or LBUC_RS00700.
- Glycylleucine [extracellular] + H+ [extracellular] => Glycylleucine [cytoplasm] + H+ [cytoplasm]. Transport of Glycylleucine by the Apical Pept1 Amino Acid Transporters, encoded by LBUC_RS09415 or LBUC_RS11430 or LBUC_RS09425 or LBUC_RS11420 or LBUC_RS11435 or LBUC_RS09420 or LBUC_RS00315 or LBUC_RS00700 or LBUC_RS01400 or LBUC_RS11415 or LBUC_RS01190 or LBUC_RS06015 or LBUC_RS09435 or LBUC_RS09615 or LBUC_RS00550 or LBUC_RS06485 or LBUC_RS00665.
- ATP [cytoplasm] + Glycyl-L-methionine [extracellular] + H2O [cytoplasm] => ADP [cytoplasm] + Glycyl-L-methionine [cytoplasm] + H+ [cytoplasm] + phosphate [cytoplasm]. Glycyl-L-methionine transport via ABC system, encoded by LBUC_RS11430 or LBUC_RS09415 or LBUC_RS09425 or LBUC_RS11420 or LBUC_RS09420 or LBUC_RS11435 or LBUC_RS06485 or LBUC_RS00550 or LBUC_RS00665 or LBUC_RS00700 or LBUC_RS00315 or LBUC_RS09435 or LBUC_RS06015 or LBUC_RS09615 or LBUC_RS11415 or LBUC_RS01190 or LBUC_RS01400.
- ATP [cytoplasm] + Glycylphenylalanine [extracellular] + H2O [cytoplasm] => ADP [cytoplasm] + Glycylphenylalanine [cytoplasm] + H+ [cytoplasm] + phosphate [cytoplasm]. Glycyl-L-phenylalanine transport via ABC system, encoded by LBUC_RS11430 or LBUC_RS09415 or LBUC_RS11420 or LBUC_RS09425 or LBUC_RS09420 or LBUC_RS11435 or LBUC_RS09615 or LBUC_RS09435 or LBUC_RS06015 or LBUC_RS11415 or LBUC_RS01190 or LBUC_RS01400 or LBUC_RS00700 or LBUC_RS00315 or LBUC_RS00665 or LBUC_RS06485 or LBUC_RS00550.
- ATP [cytoplasm] + Glycylproline [extracellular] + H2O [cytoplasm] => ADP [cytoplasm] + Glycylproline [cytoplasm] + H+ [cytoplasm] + phosphate [cytoplasm]. Glycyl-L-proline transport via ABC system, encoded by LBUC_RS09415 or LBUC_RS11430 or LBUC_RS09425 or LBUC_RS11420 or LBUC_RS09420 or LBUC_RS11435 or LBUC_RS00700 or LBUC_RS00315 or LBUC_RS09615 or LBUC_RS09435 or LBUC_RS06015 or LBUC_RS01190 or LBUC_RS11415 or LBUC_RS01400 or LBUC_RS06485 or LBUC_RS00550 or LBUC_RS00665.
- ATP [cytoplasm] + Glycyl-L-tyrosine [extracellular] + H2O [cytoplasm] => ADP [cytoplasm] + Glycyl-L-tyrosine [cytoplasm] + H+ [cytoplasm] + phosphate [cytoplasm]. Glycyl-L-tyrosine transport via ABC system, encoded by LBUC_RS09415 or LBUC_RS11430 or LBUC_RS09425 or LBUC_RS11420 or LBUC_RS09420 or LBUC_RS11435 or LBUC_RS00700 or LBUC_RS00315 or LBUC_RS09615 or LBUC_RS06015 or LBUC_RS09435 or LBUC_RS01400 or LBUC_RS11415 or LBUC_RS01190 or LBUC_RS06485 or LBUC_RS00550 or LBUC_RS00665.
- Glycine [extracellular] + H+ [extracellular] <=> Glycine [cytoplasm] + H+ [cytoplasm]. Glycine Reversible Transport via Proton Symport, encoded by 511437.3.1045_7.peg or 511437.3.1369_7.peg or 511437.3.177_7.peg or 511437.3.468_7.peg or 511437.3.75_7.peg.
- Gemfibrozil 1-O-Beta-Glucuronide [extracellular] => Gemfibrozil 1-O-Beta-Glucuronide [cytoplasm]. transport of D-Glucuronate Gemfibrozil 1-O-Beta-Glucuronide, encoded by 511437.3.1940_58.peg or 511437.3.272_58.peg.
- M3 Glucuronide [extracellular] => M3 Glucuronide [cytoplasm]. transport of D-Glucuronate M3 Glucuronide, encoded by 511437.3.1940_58.peg or 511437.3.272_58.peg.
- Gemfibrozil M3 (Benzoic Acid Metabolite) [cytoplasm] => Gemfibrozil M3 (Benzoic Acid Metabolite) [extracellular]. beta-glucuronidase reaction product export Gemfibrozil M3 (Benzoic Acid Metabolite), no gene assigned.
- M2 Glucuronide [extracellular] => M2 Glucuronide [cytoplasm]. transport of D-Glucuronate M2 Glucuronide, encoded by 511437.3.1940_58.peg or 511437.3.272_58.peg.
- Gemfibrozil M2 (Benzyl Alcohol Metabolite) [cytoplasm] => Gemfibrozil M2 (Benzyl Alcohol Metabolite) [extracellular]. beta-glucuronidase reaction product export Gemfibrozil M2 (Benzyl Alcohol Metabolite), no gene assigned.
- M1 Glucuronide [extracellular] => M1 Glucuronide [cytoplasm]. transport of D-Glucuronate M1 Glucuronide, encoded by 511437.3.1940_58.peg or 511437.3.272_58.peg.
- Gemfibrozil M1 (4-Ring Hydroxylated Metabolite) [cytoplasm] => Gemfibrozil M1 (4-Ring Hydroxylated Metabolite) [extracellular]. beta-glucuronidase reaction product export Gemfibrozil M1 (4-Ring Hydroxylated Metabolite), no gene assigned.
- Gemfibrozil [cytoplasm] => Gemfibrozil [extracellular]. beta-glucuronidase reaction product export Gemfibrozil, no gene assigned.
- glucuronide-thiomethyl-acetaminophen conjugate [extracellular] => glucuronide-thiomethyl-acetaminophen conjugate [cytoplasm]. transport of D-Glucuronate glucuronide-thiomethyl-acetaminophen conjugate, encoded by 511437.3.1940_58.peg or 511437.3.272_58.peg.
- H2O [extracellular] <=> H2O [cytoplasm]. H2O Transport via Diffusion, no gene assigned.
- ATP [cytoplasm] + H2O [cytoplasm] + Protoheme [extracellular] => ADP [cytoplasm] + H+ [cytoplasm] + Protoheme [cytoplasm] + phosphate [cytoplasm]. Heme transport via ABC system (EC 3.6.3.41), no gene assigned.
- ATP [cytoplasm] + H2O [cytoplasm] + Hg2+ [cytoplasm] => ADP [cytoplasm] + H+ [cytoplasm] + Hg2+ [extracellular] + phosphate [cytoplasm]. Mercury (Hg+2) ABC transporter, encoded by LBUC_RS12500 or LBUC_RS12490 or LBUC_RS01605 or LBUC_RS09285 or LBUC_RS00890.
- 4-Amino-5-hydroxymethyl-2-methylpyrimidine [extracellular] + ATP [cytoplasm] + H2O [cytoplasm] => 4-Amino-5-hydroxymethyl-2-methylpyrimidine [cytoplasm] + ADP [cytoplasm] + H+ [cytoplasm] + phosphate [cytoplasm]. Hydroxymethylpyrimidine transport via ABC, encoded by 511437.3.2056_26.peg or 511437.3.2057_29.peg or 511437.3.2058_28.peg.
- Hesperetin 3,7-Diglucuronide [extracellular] => Hesperetin 3,7-Diglucuronide [cytoplasm]. transport of D-Glucuronate Hesperetin 3 7-Diglucuronide, encoded by 511437.3.1940_58.peg or 511437.3.272_58.peg.
- Hesperetin 3-O-Glucuronide 7-Sulfate [extracellular] => Hesperetin 3-O-Glucuronide 7-Sulfate [cytoplasm]. transport of D-Glucuronate Hesperetin 3-O-Glucuronide 7-Sulfate, encoded by 511437.3.1940_58.peg or 511437.3.272_58.peg.
- Hesperetin 3-O-Sulfate [cytoplasm] => Hesperetin 3-O-Sulfate [extracellular]. beta-glucuronidase reaction product export Hesperetin 3-O-Sulfate, no gene assigned.
- Hesperetin 7-O-Glucuronide 3-Sulfate [extracellular] => Hesperetin 7-O-Glucuronide 3-Sulfate [cytoplasm]. transport of D-Glucuronate Hesperetin 7-O-Glucuronide 3-Sulfate, encoded by 511437.3.1940_58.peg or 511437.3.272_58.peg.
- Hesperetin 7-O-Sulfate [cytoplasm] => Hesperetin 7-O-Sulfate [extracellular]. beta-glucuronidase reaction product export Hesperetin 7-O-Sulfate, no gene assigned.
- Hesperetin [cytoplasm] => Hesperetin [extracellular]. beta-glucuronidase reaction product export Hesperetin, no gene assigned.
- Hypoxanthine [extracellular] <=> Hypoxanthine [cytoplasm]. Hypoxanthine Transport, encoded by LBUC_RS11255.
- ibuprofen acyl glucuronide [extracellular] => ibuprofen acyl glucuronide [cytoplasm]. transport of D-Glucuronate ibuprofen acyl glucuronide, encoded by 511437.3.1940_58.peg or 511437.3.272_58.peg.
- ibuprofen-S [cytoplasm] => ibuprofen-S [extracellular]. beta-glucuronidase reaction product export ibuprofen-S, no gene assigned.
- H+ [extracellular] + L-isoleucine [extracellular] <=> H+ [cytoplasm] + L-isoleucine [cytoplasm]. L-isoleucine reversible transport via proton symport, encoded by LBUC_RS11940 or LBUC_RS00980.
- L-isoleucine [extracellular] + Sodium [extracellular] => L-isoleucine [cytoplasm] + Sodium [cytoplasm]. Transport of L-Isoleucine  via Sodium Symport, encoded by 511437.3.2428_27.peg or 511437.3.265_27.peg.
- Indomethacin Glucuronide [extracellular] => Indomethacin Glucuronide [cytoplasm]. transport of D-Glucuronate Indomethacin Glucuronide, encoded by 511437.3.1940_58.peg or 511437.3.272_58.peg.
- Indomethacin [cytoplasm] => Indomethacin [extracellular]. beta-glucuronidase reaction product export Indomethacin, no gene assigned.
- Indanyl Glucuronide M1 [extracellular] => Indanyl Glucuronide M1 [cytoplasm]. transport of D-Glucuronate Indanyl Glucuronide M1, encoded by 511437.3.1940_58.peg or 511437.3.272_58.peg.
- Indinavir [cytoplasm] => Indinavir [extracellular]. beta-glucuronidase reaction product export Indinavir, no gene assigned.
- Isosorbide 5-Mononitrate 2-Beta-D-Glucuronide [extracellular] => Isosorbide 5-Mononitrate 2-Beta-D-Glucuronide [cytoplasm]. transport of D-Glucuronate Isosorbide 5-Mononitrate 2-Beta-D-Glucuronide, encoded by 511437.3.1940_58.peg or 511437.3.272_58.peg.
- Isosorbide 5-Mononitrate [cytoplasm] => Isosorbide 5-Mononitrate [extracellular]. beta-glucuronidase reaction product export Isosorbide 5-Mononitrate, no gene assigned.
- Ketoprofen Glucuronide [extracellular] => Ketoprofen Glucuronide [cytoplasm]. transport of D-Glucuronate Ketoprofen Glucuronide, encoded by 511437.3.1940_58.peg or 511437.3.272_58.peg.
- Ketoprofen (2-(3-Benzoylphenyl)Propionic Acid) [cytoplasm] => Ketoprofen (2-(3-Benzoylphenyl)Propionic Acid) [extracellular]. beta-glucuronidase reaction product export Ketoprofen (2-(3-Benzoylphenyl)Propionic Acid), no gene assigned.
- H+ [extracellular] + Lactulose [extracellular] <=> H+ [cytoplasm] + Lactulose [cytoplasm]. Lactulose transport via proton symport, no gene assigned.
- lithocholate [cytoplasm] + H+ [cytoplasm] <=> lithocholate [extracellular] + H+ [extracellular]. Lithocholate exporter, no gene assigned.
- H+ [extracellular] + Lactose [extracellular] <=> H+ [cytoplasm] + Lactose [cytoplasm]. Lactose transport via proton symport, encoded by LBUC_RS09650.
- H+ [extracellular] + L-leucine [extracellular] <=> H+ [cytoplasm] + L-leucine [cytoplasm]. L-leucine reversible transport via proton symport, encoded by LBUC_RS00980 or LBUC_RS11940.
- L-leucine [extracellular] + Sodium [extracellular] => L-leucine [cytoplasm] + Sodium [cytoplasm]. Transport of L-Leucine via Sodium Symport, encoded by 511437.3.2428_27.peg or 511437.3.265_27.peg.
- Losartan-E3174/ losartan-M6 [cytoplasm] => Losartan-E3174/ losartan-M6 [extracellular]. beta-glucuronidase reaction product export Losartan-E3174/ losartan-M6, no gene assigned.
- Losartan-N1-glucuronide [extracellular] => Losartan-N1-glucuronide [cytoplasm]. transport of D-Glucuronate Losartan-N1-glucuronide, encoded by 511437.3.1940_58.peg or 511437.3.272_58.peg.
- Losartan-M4 (glucuronide derivative) [extracellular] => Losartan-M4 (glucuronide derivative) [cytoplasm]. transport of D-Glucuronate Losartan-M4 (glucuronide derivative), encoded by 511437.3.1940_58.peg or 511437.3.272_58.peg.
- Losartan-N2-glucuronide / Losartan-M7 [extracellular] => Losartan-N2-glucuronide / Losartan-M7 [cytoplasm]. transport of D-Glucuronate Losartan-N2-glucuronide / Losartan-M7, encoded by 511437.3.1940_58.peg or 511437.3.272_58.peg.
- Losartan [cytoplasm] => Losartan [extracellular]. beta-glucuronidase reaction product export Losartan, no gene assigned.
- H+ [extracellular] + L-lactate [extracellular] <=> H+ [cytoplasm] + L-lactate [cytoplasm]. L-Lactate Reversible Transport via Proton Symport, no gene assigned.
- ATP [cytoplasm] + H2O [cytoplasm] + Maltose [extracellular] => ADP [cytoplasm] + H+ [cytoplasm] + Maltose [cytoplasm] + phosphate [cytoplasm]. maltose transport via ABC system (EC 3.6.3.19), no gene assigned.
- Maltose [extracellular] + Phosphoenolpyruvate [cytoplasm] => Maltose 6-phosphate [cytoplasm] + Pyruvate [cytoplasm]. maltose transport via PEP:Pyr PTS, encoded by unknown genes and LBUC_RS08425.
- ATP [cytoplasm] + H2O [cytoplasm] + mannotriose (beta-1,4) [extracellular] => ADP [cytoplasm] + H+ [cytoplasm] + mannotriose (beta-1,4) [cytoplasm] + phosphate [cytoplasm]. mannotriose transport via ABC transporter, no gene assigned.
- D-Mannose [extracellular] + Phosphoenolpyruvate [cytoplasm] => D-Mannose 6-phosphate [cytoplasm] + Pyruvate [cytoplasm]. D-mannose transport via PEP:Pyr PTS, encoded by LBUC_RS07635 or (unknown gene and LBUC_RS07650 and LBUC_RS07640 and LBUC_RS07645 and LBUC_RS08425).
- Midazolam-Glucuronide [extracellular] => Midazolam-Glucuronide [cytoplasm]. transport of D-Glucuronate Midazolam-glucuronide, encoded by 511437.3.1940_58.peg or 511437.3.272_58.peg.
- Midazolam Glucuronide [extracellular] => Midazolam Glucuronide [cytoplasm]. transport of D-Glucuronate Midazolam Glucuronide, encoded by 511437.3.1940_58.peg or 511437.3.272_58.peg.
- Midazolam [cytoplasm] => Midazolam [extracellular]. beta-glucuronidase reaction product export Midazolam, no gene assigned.
- ATP [cytoplasm] + H2O [cytoplasm] + Melibiose [extracellular] => ADP [cytoplasm] + H+ [cytoplasm] + Melibiose [cytoplasm] + phosphate [cytoplasm]. melibiose transport via ABC system (import), no gene assigned.
- ATP [cytoplasm] + H2O [cytoplasm] + L-methionyl-L-alanine [extracellular] => ADP [cytoplasm] + H+ [cytoplasm] + L-methionyl-L-alanine [cytoplasm] + phosphate [cytoplasm]. L-methionyl-L-alanine transport via ABC system, encoded by LBUC_RS11430 or LBUC_RS09415 or LBUC_RS11420 or LBUC_RS09425 or LBUC_RS09420 or LBUC_RS11435 or LBUC_RS00550 or LBUC_RS06485 or LBUC_RS00665 or LBUC_RS00315 or LBUC_RS00700 or LBUC_RS11415 or LBUC_RS01400 or LBUC_RS01190 or LBUC_RS09435 or LBUC_RS06015 or LBUC_RS09615.
- ATP [cytoplasm] + H2O [cytoplasm] + D-Methionine [extracellular] => ADP [cytoplasm] + H+ [cytoplasm] + D-Methionine [cytoplasm] + phosphate [cytoplasm]. D-methionine transport via ABC system, encoded by (LBUC_RS04590 or LBUC_RS09915) and (LBUC_RS04595 or WP_013727693.1 or LBUC_RS09910) and unknown gene.
- ATP [cytoplasm] + H2O [cytoplasm] + L-Methionine Sulfoxide [extracellular] => ADP [cytoplasm] + H+ [cytoplasm] + L-Methionine Sulfoxide [cytoplasm] + phosphate [cytoplasm]. L-methionine S-oxide transport via ABC system, encoded by unknown gene and (LBUC_RS09915 or LBUC_RS04590) and (LBUC_RS09910 or LBUC_RS04595 or WP_013727693.1).
- ATP [cytoplasm] + H2O [cytoplasm] + L-methionine-R-sulfoxide [extracellular] => ADP [cytoplasm] + H+ [cytoplasm] + L-methionine-R-sulfoxide [cytoplasm] + phosphate [cytoplasm]. L-methionine R-oxide transport via ABC system, encoded by unknown gene and (LBUC_RS04595 or WP_013727693.1 or LBUC_RS09910) and (LBUC_RS04590 or LBUC_RS09915).
- ATP [cytoplasm] + H2O [cytoplasm] + L-methionine [extracellular] => ADP [cytoplasm] + H+ [cytoplasm] + L-methionine [cytoplasm] + phosphate [cytoplasm]. L-methionine transport via ABC system, encoded by 511437.3.2012_25.peg or 511437.3.2013_24.peg or 511437.3.2014_23.peg or 511437.3.966_23.peg or 511437.3.967_24.peg or 511437.3.968_25.peg.
- Misonidazole Glucuronide [extracellular] => Misonidazole Glucuronide [cytoplasm]. transport of D-Glucuronate Misonidazole Glucuronide, encoded by 511437.3.1940_58.peg or 511437.3.272_58.peg.
- Misonidazole [cytoplasm] => Misonidazole [extracellular]. beta-glucuronidase reaction product export Misonidazole, no gene assigned.
- Menaquinone 7 [extracellular] => Menaquinone 7 [cytoplasm]. Menaquinone secretion (menaquinone 7), no gene assigned.
- D-Mannitol [extracellular] + Phosphoenolpyruvate [cytoplasm] => D-Mannitol 1-phosphate [cytoplasm] + Pyruvate [cytoplasm]. mannitol transport via PEP:Pyr PTS, encoded by unknown genes and LBUC_RS08425.
- H+ [extracellular] + Mn2+ [extracellular] => H+ [cytoplasm] + Mn2+ [cytoplasm]. manganese transport in via proton symport, encoded by LBUC_RS01750 or LBUC_RS03095 or LBUC_RS00685 or LBUC_RS06175.
- Morphine 3-Glucuronide [extracellular] => Morphine 3-Glucuronide [cytoplasm]. transport of D-Glucuronate Morphine 3-Glucuronide, encoded by 511437.3.1940_58.peg or 511437.3.272_58.peg.
- Morphine 6-Glucuronide [extracellular] => Morphine 6-Glucuronide [cytoplasm]. transport of D-Glucuronate Morphine 6-Glucuronide, encoded by 511437.3.1940_58.peg or 511437.3.272_58.peg.